Nitrogen metabolism in Eubacterium eligens ATCC 27750
Subsystem of EMBL GEMs Eubacterium eligens ATCC 27750, a genome-scale metabolic model of Eubacterium eligens ATCC 27750. It holds 3 reactions and 2 genes.
The model file names no subsystems; reactions are grouped by the subsystem or pathway that their identifiers have in BiGG, VMH, KEGG or MetaCyc, so a group may be only a fragment of its pathway.

- ATP + CO2 + Ammonium ⇌ ADP + Carbamoyl phosphate + 2 H+ in the cytosol. Carbamate kinase (EC 2.7.2.2), encoded by arcC.
- H+ + Nitrous oxide + NADH → H2O + NAD+ + Nitrogen in the cytosol. Nitrous oxide reductase (nadh) (EC 1.7.99.6), encoded by hcp.
- 3 Ubiquinol-8 [cytosol] + 2 H+ [periplasm] + Nitrite [periplasm] → 3 Ubiquinone-8 [cytosol] + 2 H2O [periplasm] + Ammonium [periplasm]. Nitrite Reductase (Ubiquinole-8, periplasm), no gene assigned.